Biosynthesis of cofactors - Halobacillus mangrovi (part 1 of 2)
KEGG pathway hmn01240
Organism: Halobacillus mangrovi (Prokaryotes > Bacteria > Bacilli > Halobacillus)
The steps and any description are KEGG's general ones. This genome's genes are matched to them by orthology.
Class: Pathway map

Riboflavin biosynthesis, plants and bacteria, GTP => riboflavin/FMN/FAD (module M00125, complete in this genome):
Step 1: GTP => 2,5-Diamino-6-(5-phospho-D-ribosylamino)pyrimidin-4(3H)-one. GTP + 4 H2O <=> Formate + 2,5-Diamino-6-(5-phospho-D-ribosylamino)pyrimidin-4(3H)-one + 2 Orthophosphate (R00425, EC 3.5.4.25). Catalysed by 3,4-dihydroxy 2-butanone 4-phosphate synthase / GTP cyclohydrolase II: HM131_03720.
Step 2: 2,5-Diamino-6-(5-phospho-D-ribosylamino)pyrimidin-4(3H)-one => 5-Amino-6-(5'-phosphoribosylamino)uracil. 2,5-Diamino-6-(5-phospho-D-ribosylamino)pyrimidin-4(3H)-one + H2O <=> 5-Amino-6-(5'-phosphoribosylamino)uracil + Ammonia (R03459, EC 3.5.4.26). Catalysed by diaminohydroxyphosphoribosylaminopyrimidine deaminase / 5-amino-6-(5-phosphoribosylamino)uracil reductase: HM131_03710.
Step 3: 5-Amino-6-(5'-phosphoribosylamino)uracil => 5-Amino-6-(5'-phospho-D-ribitylamino)uracil. 5-Amino-6-(5'-phospho-D-ribitylamino)uracil + NADP+ <=> 5-Amino-6-(5'-phosphoribosylamino)uracil + NADPH + H+ (R03458, EC 1.1.1.193). Catalysed by diaminohydroxyphosphoribosylaminopyrimidine deaminase / 5-amino-6-(5-phosphoribosylamino)uracil reductase: HM131_03710.
Step 4: 5-Amino-6-(5'-phospho-D-ribitylamino)uracil => 5-Amino-6-(1-D-ribitylamino)uracil. 5-Amino-6-(5'-phospho-D-ribitylamino)uracil + H2O <=> 5-Amino-6-(1-D-ribitylamino)uracil + Orthophosphate (R07280, EC 3.1.3.104). Catalysed by 5-amino-6-(5-phospho-D-ribitylamino)uracil phosphatase: HM131_14825.
Step 5: New starting compound: D-Ribulose 5-phosphate => L-3,4-Dihydroxybutan-2-one 4-phosphate. D-Ribulose 5-phosphate <=> L-3,4-Dihydroxybutan-2-one 4-phosphate + Formate (R07281, EC 4.1.99.12). Catalysed by 3,4-dihydroxy 2-butanone 4-phosphate synthase / GTP cyclohydrolase II: HM131_03720.
Step 6: 5-Amino-6-(1-D-ribitylamino)uracil + L-3,4-Dihydroxybutan-2-one 4-phosphate => 6,7-Dimethyl-8-(D-ribityl)lumazine. 5-Amino-6-(1-D-ribitylamino)uracil + L-3,4-Dihydroxybutan-2-one 4-phosphate <=> 6,7-Dimethyl-8-(D-ribityl)lumazine + 2 H2O + Orthophosphate (R04457, EC 2.5.1.78). Catalysed by 6,7-dimethyl-8-ribityllumazine synthase: HM131_03725.
Step 7: 6,7-Dimethyl-8-(D-ribityl)lumazine => Riboflavin. 2 6,7-Dimethyl-8-(D-ribityl)lumazine <=> Riboflavin + 5-Amino-6-(1-D-ribitylamino)uracil (R00066, EC 2.5.1.9). Catalysed by riboflavin synthase: HM131_03715.
Step 8: Riboflavin => FMN. ATP + Riboflavin <=> ADP + FMN (R00549, EC 2.7.1.26). Catalysed by riboflavin kinase / FMN adenylyltransferase: HM131_11685, HM131_18360, HM131_20330.
Step 9: FMN => FAD. ATP + FMN <=> Diphosphate + FAD (R00161, EC 2.7.7.2). Catalysed by riboflavin kinase / FMN adenylyltransferase: HM131_11685, HM131_18360, HM131_20330.

Menaquinone biosynthesis, chorismate (+ polyprenyl-PP) => menaquinol (module M00116, complete in this genome):
Step 1: Chorismate <=> Isochorismate (R01717, EC 5.4.4.2). Catalysed by menaquinone-specific isochorismate synthase: HM131_07650.
Step 2: Isochorismate => 2-Succinyl-5-enolpyruvyl-6-hydroxy-3-cyclohexene-1-carboxylate. Isochorismate + 2-Oxoglutarate <=> 2-Succinyl-5-enolpyruvyl-6-hydroxy-3-cyclohexene-1-carboxylate + CO2 (R08165, EC 2.2.1.9). Catalysed by 2-succinyl-5-enolpyruvyl-6-hydroxy-3-cyclohexene-1-carboxylate synthase: HM131_07655.
Step 3: 2-Succinyl-5-enolpyruvyl-6-hydroxy-3-cyclohexene-1-carboxylate => (1R,6R)-6-Hydroxy-2-succinylcyclohexa-2,4-diene-1-carboxylate. 2-Succinyl-5-enolpyruvyl-6-hydroxy-3-cyclohexene-1-carboxylate <=> (1R,6R)-6-Hydroxy-2-succinylcyclohexa-2,4-diene-1-carboxylate + Pyruvate (R08166, EC 4.2.99.20). Catalysed by 2-succinyl-6-hydroxy-2,4-cyclohexadiene-1-carboxylate synthase: HM131_07660.
Step 4: (1R,6R)-6-Hydroxy-2-succinylcyclohexa-2,4-diene-1-carboxylate => 2-Succinylbenzoate. 2-Succinylbenzoate + H2O <=> (1R,6R)-6-Hydroxy-2-succinylcyclohexa-2,4-diene-1-carboxylate (R04031, EC 4.2.1.113). Catalysed by o-succinylbenzoate synthase: HM131_07675.
Step 5: 2-Succinylbenzoate => 2-Succinylbenzoyl-CoA. ATP + 2-Succinylbenzoate + CoA <=> AMP + Diphosphate + 2-Succinylbenzoyl-CoA (R04030, EC 6.2.1.26). Catalysed by o-succinylbenzoate---CoA ligase: HM131_07670.
Step 6: 2-Succinylbenzoyl-CoA => 1,4-Dihydroxy-2-naphthoyl-CoA. 2-Succinylbenzoyl-CoA <=> 1,4-Dihydroxy-2-naphthoyl-CoA + H2O (R07263, EC 4.1.3.36). Catalysed by naphthoate synthase: HM131_07665.
Step 7: 1,4-Dihydroxy-2-naphthoyl-CoA => 1,4-Dihydroxy-2-naphthoate. 1,4-Dihydroxy-2-naphthoyl-CoA + H2O <=> 1,4-Dihydroxy-2-naphthoate + CoA (R07262, EC 3.1.2.28). Catalysed by 1,4-dihydroxy-2-naphthoyl-CoA hydrolase: HM131_07640.
Step 8: 1,4-Dihydroxy-2-naphthoate + all-trans-Polyprenyl diphosphate => Demethylmenaquinol. all-trans-Polyprenyl diphosphate + 1,4-Dihydroxy-2-naphthoate <=> Demethylmenaquinol + Diphosphate + CO2 (R10757, EC 2.5.1.74). Catalysed by 1,4-dihydroxy-2-naphthoate polyprenyltransferase: HM131_07645.
Step 9: Demethylmenaquinol => Menaquinol. Demethylmenaquinol + S-Adenosyl-L-methionine <=> Menaquinol + S-Adenosyl-L-homocysteine (R09736, EC 2.1.1.163). Catalysed by demethylmenaquinone methyltransferase / 2-methoxy-6-polyprenyl-1,4-benzoquinol methylase: HM131_10535.

Heme biosynthesis, bacteria, glutamyl-tRNA => coproporphyrin III => heme (module M00926, complete in this genome):
Step 1: L-Glutamyl-tRNA(Glu) => (S)-4-Amino-5-oxopentanoate. L-Glutamyl-tRNA(Glu) + NADPH + H+ <=> (S)-4-Amino-5-oxopentanoate + tRNA(Glu) + NADP+ (R04109, EC 1.2.1.70). Catalysed by glutamyl-tRNA reductase: HM131_08680.
Step 2: (S)-4-Amino-5-oxopentanoate => 5-Aminolevulinate. 5-Aminolevulinate <=> (S)-4-Amino-5-oxopentanoate (R02272, EC 5.4.3.8). Catalysed by glutamate-1-semialdehyde 2,1-aminomutase: HM131_00750, HM131_08705, HM131_16050.
Step 3: 5-Aminolevulinate => Porphobilinogen. 2 5-Aminolevulinate <=> Porphobilinogen + 2 H2O (R00036, EC 4.2.1.24). Catalysed by porphobilinogen synthase: HM131_08700.
Step 4: Porphobilinogen => Hydroxymethylbilane. 4 Porphobilinogen + H2O <=> Hydroxymethylbilane + 4 Ammonia (R00084, EC 2.5.1.61). Catalysed by hydroxymethylbilane synthase: HM131_08690.
Step 5: Hydroxymethylbilane => Uroporphyrinogen III. Hydroxymethylbilane <=> Uroporphyrinogen III + H2O (R03165, EC 4.2.1.75). Catalysed by uroporphyrinogen-III synthase: HM131_08695, HM131_11305.
Step 6: Uroporphyrinogen III => Coproporphyrinogen III. Uroporphyrinogen III <=> Coproporphyrinogen III + 4 CO2 (R03197, EC 4.1.1.37). Catalysed by uroporphyrinogen decarboxylase: HM131_15060.
Step 7: Coproporphyrinogen III => Coproporphyrin III. Coproporphyrinogen III + 3 Oxygen <=> Coproporphyrin III + 3 Hydrogen peroxide (R04178, EC 1.3.3.15). Catalysed by protoporphyrinogen/coproporphyrinogen III oxidase: HM131_15050.
Step 8: Coproporphyrin III => Fe-coproporphyrin III. Fe-coproporphyrin III + 2 H+ <=> Coproporphyrin III + Fe2+ (R11329, EC 4.99.1.9). Catalysed by protoporphyrin/coproporphyrin ferrochelatase: HM131_15055.
Step 9: Fe-coproporphyrin III => Heme. Fe-coproporphyrin III + 2 Hydrogen peroxide <=> Heme + 2 CO2 + 4 H2O (R11522, EC 1.3.98.5). Catalysed by hydrogen peroxide-dependent heme synthase: HM131_03875.

Siroheme biosynthesis, glutamyl-tRNA => siroheme (module M00846, complete in this genome):
Step 1: L-Glutamyl-tRNA(Glu) => (S)-4-Amino-5-oxopentanoate. Reaction R04109 (HM131_08680), as in step 1 of module M00926.
Step 2: (S)-4-Amino-5-oxopentanoate => 5-Aminolevulinate. Reaction R02272 (HM131_00750, HM131_08705, HM131_16050), as in step 2 of module M00926.
Step 3: 5-Aminolevulinate => Porphobilinogen. Reaction R00036 (HM131_08700), as in step 3 of module M00926.
Step 4: Porphobilinogen => Hydroxymethylbilane. Reaction R00084 (HM131_08690), as in step 4 of module M00926.
Step 5: Hydroxymethylbilane => Uroporphyrinogen III. Reaction R03165 (HM131_08695, HM131_11305), as in step 5 of module M00926.
Step 6: Uroporphyrinogen III => Precorrin 2. 2 S-Adenosyl-L-methionine + Uroporphyrinogen III <=> 2 S-Adenosyl-L-homocysteine + Precorrin 2 (R03194, EC 2.1.1.107). Catalysed by uroporphyrin-III C-methyltransferase: HM131_07035, HM131_11320.
Step 7: Precorrin 2 => Sirohydrochlorin. Precorrin 2 + NAD+ <=> Sirohydrochlorin + NADH + H+ (R03947, EC 1.3.1.76). Catalysed by precorrin-2 dehydrogenase: HM131_11310.
Step 8: Sirohydrochlorin => Siroheme. Siroheme + 2 H+ <=> Fe2+ + Sirohydrochlorin (R02864, EC 4.99.1.4). Catalysed by sirohydrochlorin ferrochelatase: HM131_07040, HM131_11315.

Tetrahydrofolate biosynthesis, GTP => THF (module M00126, complete in this genome):
Step 1: GTP => Formamidopyrimidine nucleoside triphosphate. GTP + H2O <=> Formamidopyrimidine nucleoside triphosphate (R00428, EC 3.5.4.16). Catalysed by GTP cyclohydrolase IB: HM131_11230.
Step 2: Formamidopyrimidine nucleoside triphosphate => 2,5-Diaminopyrimidine nucleoside triphosphate. Formamidopyrimidine nucleoside triphosphate + H2O <=> 2,5-Diaminopyrimidine nucleoside triphosphate + Formate (R05046, EC 3.5.4.16). Catalysed by GTP cyclohydrolase IB: HM131_11230.
Step 3: 2,5-Diaminopyrimidine nucleoside triphosphate <=> 2,5-Diamino-6-(5'-triphosphoryl-3',4'-trihydroxy-2'-oxopentyl)-amino-4-oxopyrimidine (R05048, EC 3.5.4.16). Catalysed by GTP cyclohydrolase IB: HM131_11230.
Step 4: 2,5-Diamino-6-(5'-triphosphoryl-3',4'-trihydroxy-2'-oxopentyl)-amino-4-oxopyrimidine => 7,8-Dihydroneopterin 3'-triphosphate. 7,8-Dihydroneopterin 3'-triphosphate + H2O <=> 2,5-Diamino-6-(5'-triphosphoryl-3',4'-trihydroxy-2'-oxopentyl)-amino-4-oxopyrimidine (R04639, EC 3.5.4.16). Catalysed by GTP cyclohydrolase IB: HM131_11230.
Step 5: 7,8-Dihydroneopterin 3'-triphosphate => Dihydroneopterin phosphate. Reaction R04638. No gene is listed for this step.
Step 6: Dihydroneopterin phosphate => 7,8-Dihydroneopterin. Reaction R04621. No gene is listed for this step.
* Alternative to steps 5-6: 7,8-Dihydroneopterin 3'-triphosphate => 7,8-Dihydroneopterin. 7,8-Dihydroneopterin 3'-triphosphate + 3 H2O <=> 7,8-Dihydroneopterin + 3 Orthophosphate (R04620, EC 3.1.3.1). Catalysed by alkaline phosphatase: HM131_02080, HM131_14310, HM131_17375; alkaline phosphatase D: HM131_06005.
Step 7: 7,8-Dihydroneopterin => 6-(Hydroxymethyl)-7,8-dihydropterin. 7,8-Dihydroneopterin <=> Glycolaldehyde + 6-(Hydroxymethyl)-7,8-dihydropterin (R03504, EC 4.1.2.25). Catalysed by 7,8-dihydroneopterin aldolase/epimerase/oxygenase: HM131_00680.
Step 8: 6-(Hydroxymethyl)-7,8-dihydropterin => 6-Hydroxymethyl-7,8-dihydropterin diphosphate. ATP + 6-(Hydroxymethyl)-7,8-dihydropterin <=> AMP + 6-Hydroxymethyl-7,8-dihydropterin diphosphate (R03503, EC 2.7.6.3). Catalysed by 2-amino-4-hydroxy-6-hydroxymethyldihydropteridine diphosphokinase: HM131_00675.
Step 9: From the product of step 7: 6-(Hydroxymethyl)-7,8-dihydropterin => Dihydropteroate. 6-(Hydroxymethyl)-7,8-dihydropterin + 4-Aminobenzoate <=> Dihydropteroate + H2O (R03066, EC 2.5.1.15). Catalysed by dihydropteroate synthase: HM131_00685.
Step 10: From the product of step 8: 6-Hydroxymethyl-7,8-dihydropterin diphosphate => Dihydropteroate. 6-Hydroxymethyl-7,8-dihydropterin diphosphate + 4-Aminobenzoate <=> Diphosphate + Dihydropteroate (R03067, EC 2.5.1.15). Catalysed by dihydropteroate synthase: HM131_00685.
Step 11: Dihydropteroate => Dihydrofolate. ATP + Dihydropteroate + L-Glutamate <=> ADP + Orthophosphate + Dihydrofolate (R02237, EC 6.3.2.12, 6.3.2.17). Catalysed by dihydrofolate synthase / folylpolyglutamate synthase: HM131_08730.
Step 12: Dihydrofolate <=> Tetrahydrofolate. Tetrahydrofolate + NAD+ <=> Dihydrofolate + NADH + H+ (R00936, EC 1.5.1.3). Catalysed by dihydrofolate reductase: HM131_10855. Alternatively: Tetrahydrofolate + NADP+ <=> Dihydrofolate + NADPH + H+ (R00939, EC 1.5.1.3). Catalysed by dihydrofolate reductase: HM131_10855.

Pyrimidine ribonucleotide biosynthesis, UMP => UDP/UTP,CDP/CTP (module M00052, complete in this genome):
Step 1: UMP <=> UDP. ATP + UMP <=> ADP + UDP (R00158, EC 2.7.4.22). Catalysed by uridylate kinase: HM131_11765, HM131_15480.
Step 2: UDP <=> UTP. ATP + UDP <=> ADP + UTP (R00156, EC 2.7.4.6). Catalysed by nucleoside-diphosphate kinase: HM131_10545.
Step 3: UTP => CTP. ATP + UTP + Ammonia <=> ADP + Orthophosphate + CTP (R00571, EC 6.3.4.2). Catalysed by CTP synthase: HM131_04010. Alternatively: ATP + UTP + L-Glutamine + H2O <=> ADP + Orthophosphate + CTP + L-Glutamate (R00573, EC 6.3.4.2). Catalysed by CTP synthase: HM131_04010.
Step 4: CTP <=> CDP. ATP + CDP <=> ADP + CTP (R00570, EC 2.7.4.6). Catalysed by nucleoside-diphosphate kinase: HM131_10545.

NAD biosynthesis, aspartate => quinolinate => NAD (module M00115, complete in this genome):
Step 1: L-Aspartate => Iminoaspartate. L-Aspartate + Oxygen <=> Iminoaspartate + Hydrogen peroxide (R00481, EC 1.4.3.16). Catalysed by L-aspartate oxidase: HM131_20010.
Step 2: Iminoaspartate => Quinolinate. Quinolinate + 2 H2O + Orthophosphate <=> Iminoaspartate + Glycerone phosphate (R04292, EC 2.5.1.72). Catalysed by quinolinate synthase: HM131_20020.
Step 3: Quinolinate => Nicotinate D-ribonucleotide. Nicotinate D-ribonucleotide + Diphosphate + CO2 <=> Quinolinate + 5-Phospho-alpha-D-ribose 1-diphosphate (R03348, EC 2.4.2.19). Catalysed by nicotinate-nucleotide pyrophosphorylase (carboxylating): HM131_20015.
Step 4: Nicotinate D-ribonucleotide => Deamino-NAD+. ATP + Nicotinate D-ribonucleotide <=> Diphosphate + Deamino-NAD+ (R03005, EC 2.7.7.18). Catalysed by nicotinate-nucleotide adenylyltransferase: nadD (HM131_09140).
Step 5: Deamino-NAD+ => NAD+. ATP + Deamino-NAD+ + Ammonia <=> AMP + Diphosphate + NAD+ (R00189, EC 6.3.1.5). Catalysed by NAD+ synthase: HM131_08845, HM131_16515.

Pantothenate biosynthesis, valine/L-aspartate => pantothenate (module M00119, complete in this genome):
Step 1: L-Valine <=> 3-Methyl-2-oxobutanoic acid. L-Valine + 2-Oxoglutarate <=> 3-Methyl-2-oxobutanoic acid + L-Glutamate (R01214, EC 2.6.1.42). Catalysed by branched-chain amino acid aminotransferase: HM131_01745, HM131_14485.
Step 2: 3-Methyl-2-oxobutanoic acid => 2-Dehydropantoate. 5,10-Methylenetetrahydrofolate + 3-Methyl-2-oxobutanoic acid + H2O <=> Tetrahydrofolate + 2-Dehydropantoate (R01226, EC 2.1.2.11). Catalysed by 3-methyl-2-oxobutanoate hydroxymethyltransferase: HM131_10665.
Step 3: 2-Dehydropantoate => (R)-Pantoate. (R)-Pantoate + NADP+ <=> 2-Dehydropantoate + NADPH + H+ (R02472, EC 1.1.1.169). Catalysed by 2-dehydropantoate 2-reductase: HM131_12325, HM131_16790.
Step 4: New starting compound: L-Aspartate => beta-Alanine. L-Aspartate <=> beta-Alanine + CO2 (R00489, EC 4.1.1.11). Catalysed by aspartate 1-decarboxylase: HM131_06590, HM131_10675.
Step 5: (R)-Pantoate + beta-Alanine => Pantothenate. ATP + (R)-Pantoate + beta-Alanine <=> AMP + Diphosphate + Pantothenate (R02473, EC 6.3.2.1). Catalysed by pantoate--beta-alanine ligase: HM131_10670.

Coenzyme A biosynthesis, pantothenate => CoA (module M00120, complete in this genome):
Step 1: Pantothenate => D-4'-Phosphopantothenate. ATP + Pantothenate <=> ADP + D-4'-Phosphopantothenate (R03018, EC 2.7.1.33). Catalysed by type III pantothenate kinase: HM131_00700.
Step 2: D-4'-Phosphopantothenate => (R)-4'-Phosphopantothenoyl-L-cysteine. CTP + D-4'-Phosphopantothenate + L-Cysteine <=> CMP + Diphosphate + (R)-4'-Phosphopantothenoyl-L-cysteine (R04231, EC 6.3.2.5). Catalysed by phosphopantothenoylcysteine decarboxylase / phosphopantothenate---cysteine ligase: HM131_12065.
Step 3: (R)-4'-Phosphopantothenoyl-L-cysteine => Pantetheine 4'-phosphate. (R)-4'-Phosphopantothenoyl-L-cysteine <=> Pantetheine 4'-phosphate + CO2 (R03269, EC 4.1.1.36). Catalysed by phosphopantothenoylcysteine decarboxylase / phosphopantothenate---cysteine ligase: HM131_12065.
Step 4: Pantetheine 4'-phosphate => Dephospho-CoA. ATP + Pantetheine 4'-phosphate <=> Diphosphate + Dephospho-CoA (R03035, EC 2.7.7.3). Catalysed by pantetheine-phosphate adenylyltransferase: HM131_12375.
Step 5: Dephospho-CoA => CoA. ATP + Dephospho-CoA <=> ADP + CoA (R00130, EC 2.7.1.24). Catalysed by dephospho-CoA kinase: HM131_08250.

Molybdenum cofactor biosynthesis, GTP => molybdenum cofactor (module M00880, complete in this genome):
Step 1: GTP => (8S)-3',8-Cyclo-7,8-dihydroguanosine 5'-triphosphate. GTP + S-Adenosyl-L-methionine + Reduced acceptor <=> (8S)-3',8-Cyclo-7,8-dihydroguanosine 5'-triphosphate + 5'-Deoxyadenosine + L-Methionine + Acceptor (R09394, EC 4.1.99.22). Catalysed by GTP 3',8-cyclase: HM131_12890.
Step 2: (8S)-3',8-Cyclo-7,8-dihydroguanosine 5'-triphosphate => Precursor Z. (8S)-3',8-Cyclo-7,8-dihydroguanosine 5'-triphosphate + H2O <=> Precursor Z + Diphosphate (R11372, EC 4.6.1.17). Catalysed by cyclic pyranopterin monophosphate synthase: HM131_19135.
Step 3: Precursor Z => Molybdopterin. Precursor Z + 2 Thiocarboxy-[sulfur-carrier protein] <=> Molybdopterin + 2 Sulfur-carrier protein (R09395, EC 2.8.1.12). Catalysed by molybdopterin synthase catalytic subunit: HM131_14805.
Step 4: Molybdopterin => Adenylated molybdopterin. ATP + Molybdopterin <=> Diphosphate + Adenylated molybdopterin (R09726, EC 2.7.7.75). Catalysed by molybdopterin adenylyltransferase: HM131_08065.
Step 5: Adenylated molybdopterin => Molybdoenzyme molybdenum cofactor. Adenylated molybdopterin + Molybdate <=> Molybdoenzyme molybdenum cofactor + AMP + H2O (R09735, EC 2.10.1.1). Catalysed by molybdopterin molybdotransferase: HM131_12895.

Adenine ribonucleotide biosynthesis, IMP => ADP,ATP (module M00049, complete in this genome):
Step 1: IMP => N6-(1,2-Dicarboxyethyl)-AMP. GTP + IMP + L-Aspartate <=> GDP + Orthophosphate + N6-(1,2-Dicarboxyethyl)-AMP (R01135, EC 6.3.4.4). Catalysed by adenylosuccinate synthase: HM131_01390.
Step 2: N6-(1,2-Dicarboxyethyl)-AMP => AMP. N6-(1,2-Dicarboxyethyl)-AMP <=> Fumarate + AMP (R01083, EC 4.3.2.2). Catalysed by adenylosuccinate lyase: HM131_17885.
Step 3: AMP => ADP. ATP + AMP <=> 2 ADP (R00127, EC 2.7.4.3). Catalysed by adenylate kinase: HM131_00325.
Step 4: ADP => ATP. ATP + NDP <=> ADP + Nucleoside triphosphate (R00331, EC 2.7.4.6). Catalysed by nucleoside-diphosphate kinase: HM131_10545.

C1-unit interconversion, prokaryotes (module M00140, complete in this genome):
Step 1: Tetrahydrofolate => 5,10-Methylenetetrahydrofolate. 5,10-Methylenetetrahydrofolate + Glycine + H2O <=> Tetrahydrofolate + L-Serine (R00945, EC 2.1.2.1). Catalysed by glycine hydroxymethyltransferase: HM131_04125.
Step 2: 5,10-Methylenetetrahydrofolate <=> 5,10-Methenyltetrahydrofolate. 5,10-Methylenetetrahydrofolate + NADP+ <=> 5,10-Methenyltetrahydrofolate + NADPH (R01220, EC 1.5.1.5). Catalysed by methylenetetrahydrofolate dehydrogenase (NADP+) / methenyltetrahydrofolate cyclohydrolase: HM131_09730.
Step 3: 5,10-Methenyltetrahydrofolate <=> 10-Formyltetrahydrofolate. 5,10-Methenyltetrahydrofolate + H2O <=> 10-Formyltetrahydrofolate + H+ (R01655, EC 3.5.4.9). Catalysed by methylenetetrahydrofolate dehydrogenase (NADP+) / methenyltetrahydrofolate cyclohydrolase: HM131_09730.
Step 4: 10-Formyltetrahydrofolate => Tetrahydrofolate. Tetrahydrofolate + Formate + ATP <=> ADP + Orthophosphate + 10-Formyltetrahydrofolate (R00943, EC 6.3.4.3). Catalysed by formate--tetrahydrofolate ligase: HM131_10835.

Lipoic acid biosynthesis, animals and bacteria, octanoyl-ACP => dihydrolipoyl-H => dihydrolipoyl-E2 (module M00883, complete in this genome):
Step 1: Octanoyl-[acp] => [Glycine cleavage system H]-N6-octanoyl-L-lysine. Octanoyl-[acp] + Glycine cleavage system H <=> [Glycine cleavage system H]-N6-octanoyl-L-lysine + Acyl-carrier protein (R12428, EC 2.3.1.181). Catalysed by lipoyl(octanoyl) transferase: HM131_15745.
Step 2: [Glycine cleavage system H]-N6-octanoyl-L-lysine => Dihydrolipoylprotein. [Glycine cleavage system H]-N6-octanoyl-L-lysine + [Fe-S] cluster scaffold protein carrying a [4Fe-4S]2+ cluster + 2 S-Adenosyl-L-methionine + 2 Reduced [2Fe-2S] ferredoxin + 8 H+ <=> Dihydrolipoylprotein + [Fe-S] cluster scaffold protein + 2 Hydrogen sulfide + 4 Fe2+ + 2 L-Methionine + 2 5'-Deoxyadenosine + 2 Oxidized [2Fe-2S] ferredoxin (R12424, EC 2.8.1.8). Catalysed by lipoyl synthase: HM131_15750.
Step 3: Dihydrolipoylprotein => Enzyme N6-(dihydrolipoyl)lysine. Dihydrolipoylprotein + Lipoyl-carrier protein E2 <=> Glycine cleavage system H + Enzyme N6-(dihydrolipoyl)lysine (R12432, EC 2.3.1.204). Catalysed by lipoyl-[GcvH]:protein N-lipoyltransferase: HM131_03890.

Heme biosynthesis, plants and bacteria, glutamate => heme (module M00121, partly present):
Step 1: L-Glutamate => L-Glutamyl-tRNA(Glu). tRNA(Glu) + L-Glutamate + ATP <=> L-Glutamyl-tRNA(Glu) + Diphosphate + AMP (R05578, EC 6.1.1.24). Catalysed by nondiscriminating glutamyl-tRNA synthetase: HM131_00545.
Step 2: L-Glutamyl-tRNA(Glu) => (S)-4-Amino-5-oxopentanoate. Reaction R04109 (HM131_08680), as in step 1 of module M00926.
Step 3: (S)-4-Amino-5-oxopentanoate => 5-Aminolevulinate. Reaction R02272 (HM131_00750, HM131_08705, HM131_16050), as in step 2 of module M00926.
Step 4: 5-Aminolevulinate => Porphobilinogen. Reaction R00036 (HM131_08700), as in step 3 of module M00926.
Step 5: Porphobilinogen => Hydroxymethylbilane. Reaction R00084 (HM131_08690), as in step 4 of module M00926.
Step 6: Hydroxymethylbilane => Uroporphyrinogen III. Reaction R03165 (HM131_08695, HM131_11305), as in step 5 of module M00926.
Step 7: Uroporphyrinogen III => Coproporphyrinogen III. Reaction R03197 (HM131_15060), as in step 6 of module M00926.
Step 8: Coproporphyrinogen III => Protoporphyrinogen IX. Reaction R03220 or R06895. No gene is listed for this step.
